Cardiolipin Biosynthesis CL(i-14:0/a-13:0/i-12:0/i-22:0)[rac] (SMP0358636)

Organism: Homo sapiens
Category: Metabolite Pathway / Metabolic

Description:
Cardiolipin (CL) is an important component of the inner mitochondrial membrane where it constitutes about 20% of the total lipid composition. It is essential for the optimal function of numerous enzymes that are involved in mitochondrial energy metabolism (Wikipedia). Cardiolipin biosynthesis occurs mainly in the mitochondria, but there also exists an alternative synthesis route for CDP-diacylglycerol that takes place in the endoplasmic reticulum. This second route may supplement this pathway. All membrane-localized enzymes are coloured dark green in the image. First, dihydroxyacetone phosphate (or glycerone phosphate) from glycolysis is used by the cytosolic enzyme glycerol-3-phosphate dehydrogenase [NAD(+)] to synthesize sn-glycerol 3-phosphate. Second, the mitochondrial outer membrane enzyme glycerol-3-phosphate acyltransferase esterifies an acyl-group to the sn-1 position of sn-glycerol 3-phosphate to form 1-acyl-sn-glycerol 3-phosphate (lysophosphatidic acid or LPA). Third, the enzyme 1-acyl-sn-glycerol-3-phosphate acyltransferase converts LPA into phosphatidic acid (PA or 1,2-diacyl-sn-glycerol 3-phosphate) by esterifying an acyl-group to the sn-2 position of the glycerol backbone. PA is then transferred to the inner mitochondrial membrane to continue cardiolipin synthesis. Fourth, magnesium-dependent phosphatidate cytidylyltransferase catalyzes the conversion of PA into CDP-diacylglycerol. Fifth, CDP-diacylglycerol--glycerol-3-phosphate 3-phosphatidyltransferase synthesizes phosphatidylglycerophosphate (PGP). Sixth, phosphatidylglycerophosphatase and protein-tyrosine phosphatase dephosphorylates PGP to form phosphatidylglycerol (PG). Last, cardiolipin synthase catalyzes the synthesis of cardiolipin by transferring a phosphatidyl group from a second CDP-diacylglycerol to PG. It requires a divalent metal cation cofactor.

Proteins:
Glycerol-3-phosphate dehydrogenase [NAD(+)], cytoplasmic (GPD1, P21695); 1-Acyl-sn-glycerol-3-phosphate acyltransferase epsilon (AGPAT5, Q9NUQ2); Phosphatidate cytidylyltransferase 2 (CDS2, O95674); CDP-diacylglycerol--glycerol-3-phosphate 3-phosphatidyltransferase, mitochondrial (PGS1, Q32NB8); Phosphatidylglycerophosphatase and protein-tyrosine phosphatase 1 (PTPMT1, Q8WUK0); Cardiolipin synthase (CRLS1, Q9UJA2); Glycerol-3-phosphate acyltransferase

Genes in the diagram:
GPAM

Metabolites:
Anteisotridecanoyl-CoA; CDP-DG(i-12:0/i-22:0); CDP-DG(i-14:0/a-13:0); Coenzyme A; Cytidine monophosphate; Cytidine triphosphate; Dihydroxyacetone phosphate; Glycerol 3-phosphate; Hydrogen Ion; Isotetradecanoyl-CoA; LysoPA(i-14:0/0:0); NAD; NADH; PA(i-14:0/a-13:0); PG(16:0/16:0); PGP(i-14:0/a-13:0); Phosphate; Pyrophosphate; Water

Reactions among these elements:
1. Dihydroxyacetone phosphate + NADH => Glycerol 3-phosphate + NAD; catalyst: Glycerol-3-phosphate dehydrogenase [NAD(+)], cytoplasmic (GPD1)
2. Isotetradecanoyl-CoA + Glycerol 3-phosphate => Coenzyme A + LysoPA(i-14:0/0:0); catalyst: Glycerol-3-phosphate acyltransferase (GPAM)
3. LysoPA(i-14:0/0:0) + Anteisotridecanoyl-CoA => PA(i-14:0/a-13:0) + Coenzyme A; catalyst: 1-Acyl-sn-glycerol-3-phosphate acyltransferase epsilon (AGPAT5)
4. Cytidine triphosphate + PA(i-14:0/a-13:0) => Pyrophosphate + CDP-DG(i-14:0/a-13:0); catalyst: Phosphatidate cytidylyltransferase 2 (CDS2)
5. CDP-DG(i-14:0/a-13:0) + Glycerol 3-phosphate => PGP(i-14:0/a-13:0) + Cytidine monophosphate; catalyst: CDP-diacylglycerol--glycerol-3-phosphate 3-phosphatidyltransferase, mitochondrial (PGS1)

References:
PMID 16678169, PMID 21173190, PMID 22409430, PMID 16460752, PMID 24549054, PMID 7772607, PMID 14702039, PMID 17974005